Cardiolipin Biosynthesis CL(a-13:0/i-20:0/i-22:0/18:2(9Z,11Z))[rac] (SMP0579094)

Organism: Bos taurus
Category: Metabolite Pathway / Metabolic
Propagated by homology from SMP0477848

Reactions among these elements:
1. Dihydroxyacetone phosphate + NADH => Glycerol 3-phosphate + NAD; catalysed by Glycerol-3-phosphate dehydrogenase [NAD(+)], cytoplasmic (GPD1)
2. Anteisotridecanoyl-CoA + Glycerol 3-phosphate => Coenzyme A + LysoPA(a-13:0/0:0); catalysed by Glycerol-3-phosphate acyltransferase
3. LysoPA(a-13:0/0:0) + Isoeicosanoyl-CoA => PA(a-13:0/i-20:0) + Coenzyme A; catalysed by 1-Acyl-sn-glycerol-3-phosphate acyltransferase epsilon
4. Cytidine triphosphate + PA(a-13:0/i-20:0) => Pyrophosphate + CDP-DG(a-13:0/i-20:0); catalysed by Phosphatidate cytidylyltransferase 2
5. CDP-DG(a-13:0/i-20:0) + Glycerol 3-phosphate => PGP(a-13:0/i-20:0) + Cytidine monophosphate; catalysed by CDP-diacylglycerol--glycerol-3-phosphate 3-phosphatidyltransferase, mitochondrial

Proteins:
Glycerol-3-phosphate dehydrogenase [NAD(+)], cytoplasmic (GPD1, Q5EA88); Glycerol-3-phosphate dehydrogenase [NAD(+)], cytoplasmic (GPD1, Q2HJE6); Phosphatidate cytidylyltransferase 2 (CDS2, A0JNC1); CDP-diacylglycerol--glycerol-3-phosphate 3-phosphatidyltransferase, mitochondrial (PGS1, Q2KJ28); Glycerol-3-phosphate acyltransferase; 1-Acyl-sn-glycerol-3-phosphate acyltransferase epsilon; Phosphatidylglycerophosphatase and protein-tyrosine phosphatase 1; Cardiolipin synthase

Genes in the diagram:
GPAM, AGPAT4, PTPMT1, CRLS1

Metabolites:
Anteisotridecanoyl-CoA; CDP-DG(a-13:0/i-20:0); CDP-DG(i-22:0/18:2(9Z,11Z)); Coenzyme A; Cytidine monophosphate; Cytidine triphosphate; Dihydroxyacetone phosphate; Glycerol 3-phosphate; Hydrogen Ion; Isoeicosanoyl-CoA; LysoPA(a-13:0/0:0); NAD; NADH; PA(a-13:0/i-20:0); PG(16:0/16:0); PGP(a-13:0/i-20:0); Phosphate; Pyrophosphate; Water

Description:
Cardiolipin (CL) is an important component of the inner mitochondrial membrane where it constitutes about 20% of the total lipid composition. It is essential for the optimal function of numerous enzymes that are involved in mitochondrial energy metabolism (Wikipedia). Cardiolipin biosynthesis occurs mainly in the mitochondria, but there also exists an alternative synthesis route for CDP-diacylglycerol that takes place in the endoplasmic reticulum. This second route may supplement this pathway. All membrane-localized enzymes are coloured dark green in the image. First, dihydroxyacetone phosphate (or glycerone phosphate) from glycolysis is used by the cytosolic enzyme glycerol-3-phosphate dehydrogenase [NAD(+)] to synthesize sn-glycerol 3-phosphate. Second, the mitochondrial outer membrane enzyme glycerol-3-phosphate acyltransferase esterifies an acyl-group to the sn-1 position of sn-glycerol 3-phosphate to form 1-acyl-sn-glycerol 3-phosphate (lysophosphatidic acid or LPA). Third, the enzyme 1-acyl-sn-glycerol-3-phosphate acyltransferase converts LPA into phosphatidic acid (PA or 1,2-diacyl-sn-glycerol 3-phosphate) by esterifying an acyl-group to the sn-2 position of the glycerol backbone. PA is then transferred to the inner mitochondrial membrane to continue cardiolipin synthesis. Fourth, magnesium-dependent phosphatidate cytidylyltransferase catalyzes the conversion of PA into CDP-diacylglycerol. Fifth, CDP-diacylglycerol--glycerol-3-phosphate 3-phosphatidyltransferase synthesizes phosphatidylglycerophosphate (PGP). Sixth, phosphatidylglycerophosphatase and protein-tyrosine phosphatase dephosphorylates PGP to form phosphatidylglycerol (PG). Last, cardiolipin synthase catalyzes the synthesis of cardiolipin by transferring a phosphatidyl group from a second CDP-diacylglycerol to PG. It requires a divalent metal cation cofactor.

References:
PMID 16305752, PMID 16276094, PMID 19393038